Nucleotide Metabolism in an organism or community that the file does not name
Subsystem of 364_or_mb1_mdr_rdr_dp_mb2_lib_bz_fix (JorgeAEP/JorgeEspejel_MasterThesis), a genome-scale metabolic model of an organism or community that the file does not name. It holds 6 reactions and 4 genes.
The model file names no subsystems; reactions are grouped by the subsystem or pathway that their identifiers have in BiGG, VMH, KEGG or MetaCyc, so a group may be only a fragment of its pathway.

reaction | equation | compartment | EC | gene rule | PMID
ADK2: Adenylate kinase (Inorganic triphosphate) | AMP + Inorganic triphosphate <-> ADP + Diphosphate | cytosol | 2.7.4.3 | POLKBP_02722 | -
CDDTPP: DTTP cytidine 5'-phosphotransferase | Cytidine + DTTP <-> CMP + DTDP + H+ | cytosol | - | - | -
CMPDAi: CMP deaminase | CMP + H2O + H+ -> Ammonium + UMP | cytosol | 3.5.4.12 | POLKBP_00360 | -
CTPS1: CTP synthase  NH3 | ATP + Ammonium + UTP -> ADP + CTP + 2 H+ + Phosphate | cytosol | 6.3.4.2 | POLKBP_01084 | -
MCSNAH: 5-Methylcytosine aminohydrolase | 5-Methylcytosine + H2O + H+ -> Ammonium + Thymine | cytosol | 3.5.4.1 | POLKBP_01890 | -
PUNP6_1: Purine-nucleoside phosphorylase (Deoxyinosine) | Deoxyinosine + Phosphate <-> 2-Deoxy-D-ribose 1-phosphate + Hypoxanthine | cytosol | - | - | -

Genes: POLKBP_02722, POLKBP_00360, POLKBP_01084, POLKBP_01890